L-valine biosynthesis in an organism or community that the file does not name
Subsystem of bin_169 (David-Lee86/min-com-choc), a genome-scale metabolic model of an organism or community that the file does not name. It holds 4 reactions and 8 genes.

1. L-Valine:2-oxoglutarate aminotransferase
   L-valine + 2-oxoglutarate ⇌ L-glutamate + 3-methyl-2-oxobutanoate  (cytosol)
   Genes: bin_169_contig48_227176_228105_-

2. (S)-2-acetolactate pyruvate-lyase (carboxylating)
   H+ + 2 pyruvate → (S)-2-acetolactate + CO2  (cytosol)
   Genes: (bin_169_contig20_22459_22932_-) or (bin_169_contig20_20715_21206_-) or (bin_169_contig48_228378_230027_-) or (bin_169_contig48_228124_228381_-) or (bin_169_contig20_21209_22390_-)

3. (R)-2,3-Dihydroxy-3-methylbutanoate:NADP+ oxidoreductase (isomerizing)
   (S)-2-acetolactate + NADPH + H+ → (2R)-2,3-dihydroxy-3-methylbutanoate + NADP+  (cytosol)
   Genes: bin_169_contig48_221192_222760_-

4. (R)-2,3-Dihydroxy-3-methylbutanoate hydro-lyase
   (2R)-2,3-dihydroxy-3-methylbutanoate → 3-methyl-2-oxobutanoate + H2O  (cytosol)
   Genes: bin_169_contig48_225264_227114_-